Path2Models BMID000000140481: genome-scale metabolic model of Xanthobacter autotrophicus (strain ATCC BAA-1158 / Py2)
Generated automatically from KEGG and MetaCyc with the SuBliMinaL Toolbox for the Path2Models project (PMID 24180668). The file also holds 2096 placeholder transport steps without genes, one for each metabolite, which are not listed.

The model has 2172 reactions, 4131 metabolites and 1874 genes. Metabolites by compartment: intracellular 2049, extracellular 2049, biomass 33.
The model assigns no subsystems; reactions are grouped by the KEGG pathway of their KEGG reaction, so a group may be only a fragment of its pathway. Arrows are two-way because the pipeline did not curate directions.

Subsystems (reactions, genes):
- Reactions with no subsystem: 771, 623
- Purine metabolism: 89, 112
- Arginine and proline metabolism: 65, 114
- Pyrimidine metabolism: 65, 69
- Porphyrin and chlorophyll metabolism: 57, 76
- Fatty acid biosynthesis: 48, 29
- Pyruvate metabolism: 46, 98
- Glyoxylate and dicarboxylate metabolism: 45, 110
- Cysteine and methionine metabolism: 44, 51
- Methane metabolism: 42, 102
- Glycolysis / Gluconeogenesis: 42, 82
- Carbon fixation pathways in prokaryotes: 40, 117
- Valine, leucine and isoleucine degradation: 34, 61
- Fatty acid degradation: 33, 62
- Phenylalanine, tyrosine and tryptophan biosynthesis: 33, 42
- Glycine, serine and threonine metabolism: 32, 77
- Phenylalanine metabolism: 32, 67
- Butanoate metabolism: 31, 66
- Benzoate degradation: 30, 83
- Amino sugar and nucleotide sugar metabolism: 29, 36
- Tyrosine metabolism: 28, 39
- Nitrogen metabolism: 27, 64
- Aminoacyl-tRNA biosynthesis: 27, 57
- Folate biosynthesis: 27, 25
- Nicotinate and nicotinamide metabolism: 27, 38
- Citrate cycle (TCA cycle): 26, 48
- Fatty acid elongation: 26, 37
- One carbon pool by folate: 26, 30
- Propanoate metabolism: 25, 59
- Alanine, aspartate and glutamate metabolism: 25, 63
- Valine, leucine and isoleucine biosynthesis: 24, 29
- Vitamin B6 metabolism: 24, 19
- Carbon fixation in photosynthetic organisms: 23, 63
- Pentose phosphate pathway: 23, 53
- Pantothenate and CoA biosynthesis: 23, 39
- Carotenoid biosynthesis: 23, 7
- Glycerophospholipid metabolism: 22, 29
- Tryptophan metabolism: 21, 49
- Ubiquinone and other terpenoid-quinone biosynthesis: 20, 11
- Histidine metabolism: 20, 33
- Glutathione metabolism: 18, 40
- Terpenoid backbone biosynthesis: 17, 24
- Lysine biosynthesis: 17, 33
- Lipopolysaccharide biosynthesis: 17, 18
- Biotin metabolism: 16, 25
- Starch and sucrose metabolism: 15, 19
- beta-Alanine metabolism: 15, 24
- Xylene degradation: 15, 20
- Chlorocyclohexane and chlorobenzene degradation: 15, 12
- Fructose and mannose metabolism: 14, 21
- Lysine degradation: 14, 37
- Sulfur metabolism: 14, 29
- Peptidoglycan biosynthesis: 14, 22
- Biosynthesis of unsaturated fatty acids: 13, 23
- Fluorobenzoate degradation: 13, 10
- Riboflavin metabolism: 13, 19
- Dioxin degradation: 12, 19
- Toluene degradation: 12, 30
- Chloroalkane and chloroalkene degradation: 11, 15
- Selenocompound metabolism: 11, 17
- Styrene degradation: 10, 24
- Thiamine metabolism: 10, 17
- Glycerolipid metabolism: 9, 14
- Inositol phosphate metabolism: 8, 14
- Ascorbate and aldarate metabolism: 8, 14
- Aminobenzoate degradation: 8, 23
- C5-Branched dibasic acid metabolism: 8, 14
- Streptomycin biosynthesis: 8, 21
- Galactose metabolism: 7, 8
- D-Glutamine and D-glutamate metabolism: 7, 31
- Steroid degradation: 7, 7
- Atrazine degradation: 6, 10
- Cyanoamino acid metabolism: 6, 11
- Phosphonate and phosphinate metabolism: 6, 11
- alpha-Linolenic acid metabolism: 6, 20
- Naphthalene degradation: 6, 3
- Pentose and glucuronate interconversions: 5, 12
- Synthesis and degradation of ketone bodies: 5, 10
- Taurine and hypotaurine metabolism: 5, 12
- Geraniol degradation: 5, 9
- Isoquinoline alkaloid biosynthesis: 5, 6
- Caprolactam degradation: 5, 8
- Glucosinolate biosynthesis: 4, 4
- Betalain biosynthesis: 4, 2
- Polycyclic aromatic hydrocarbon degradation: 4, 6
- Polyketide sugar unit biosynthesis: 4, 12
- Arachidonic acid metabolism: 4, 4
- Nitrotoluene degradation: 4, 6
- Lipoic acid metabolism: 4, 2
- Tropane, piperidine and pyridine alkaloid biosynthesis: 3, 5
- D-Arginine and D-ornithine metabolism: 3, 1
- D-Alanine metabolism: 3, 7
- Butirosin and neomycin biosynthesis: 3, 8
- Limonene and pinene degradation: 3, 6
- Steroid hormone biosynthesis: 3, 1
- Retinol metabolism: 3, 7
- Steroid biosynthesis: 3, 2
- Sesquiterpenoid and triterpenoid biosynthesis: 3, 2
- Novobiocin biosynthesis: 2, 3
- Ethylbenzene degradation: 2, 4
- Primary bile acid biosynthesis: 2, 6
- Indole alkaloid biosynthesis: 1, 2
- Benzoxazinoid biosynthesis: 1, 3
- Biosynthesis of vancomycin group antibiotics: 1, 2
- Tetracycline biosynthesis: 1, 4
- Aflatoxin biosynthesis: 1, 4
- Zeatin biosynthesis: 1, 1
- N-Glycan biosynthesis: 1, 2
- Penicillin and cephalosporin biosynthesis: 1, 1
- Biosynthesis of ansamycins: 1, 9
- Biosynthesis of type II polyketide products: 1, 4
- Drug metabolism - other enzymes: 1, 1

Biomass reaction BIOMASS_REACTION: glycine + L-tyrosine zwitterion + L-aspartate(1-) + L-lysinium(1+) + L-threonine zwitterion + L-isoleucine zwitterion + L-leucine zwitterion + L-valine zwitterion + L-argininium(1+) + L-asparagine zwitterion + glutamate(1-) + L-glutamine zwitterion + L-proline + L-histidine zwitterion + L-alanine zwitterion + L-serine + L-cysteine zwitterion + L-methionine zwitterion + L-phenylalanine + L-tryptophan zwitterion + AMP + GMP(3-) + CMP + UMP(2-) + dAMP + dGMP(2-) + dCMP(2-) + dTMP + glycogen + ATP => ADP + phosphate + biomass